One subsystem of Astrocyte with PAP GSMM (SchroederLabWSU/ecMMU1868-TPS), a genome-scale metabolic model of Mus musculus: 6163 reactions and 291 genes (part 7 of 38).

835. Amino Acid-Polyamine-Organocation (APC) TCDB:2.A.3.8.15
   Glycine [cytoplasm] + L-Histidine [extracellular] + 17.8484 prot_F7AUJ6 [cytoplasm] → Glycine [extracellular] + L-Histidine [cytoplasm]
   Genes: Slc7a9
   MetaNetX MNXR105949

836. Y+LAT2 Utilized transport
   Glycine [extracellular] + Sodium [extracellular] + 0.676414 prot_A0A1D5RMA4 [cytoplasm] + L-Valine [cytoplasm] → Glycine [cytoplasm] + Sodium [cytoplasm] + L-Valine [extracellular]
   Genes: Slc7a6
   MetaNetX MNXR105625

837. Transport of L-Valine by LAT1 in association with 4F2hc, across the apical surface of the memebranes and Amino Acid-Polyamine-Organocation (APC) TCDB:2.A.3.8.1
   L-Leucine [cytoplasm] + 0.954235 prot_P10852 [cytoplasm] + 0.774992 prot_Q3UG45 [cytoplasm] + L-Valine [extracellular] → L-Leucine [extracellular] + L-Valine [cytoplasm]
   Genes: Slc7a5 and Slc3a2
   MetaNetX MNXR105184

838. Transport of 3-O-Methyldopa (reversible)
   3-O-Methyldopa [cytoplasm] + L-Leucine [extracellular] → 3-O-Methyldopa [extracellular] + L-Leucine [cytoplasm]

839. Transport of 3-O-Methyldopa
   3-O-Methyldopa [extracellular] + L-Leucine [cytoplasm] → 3-O-Methyldopa [cytoplasm] + L-Leucine [extracellular]

840. Transport of L-Leucine into the intestinal cells by ATB0 transporter
   Chloride [extracellular] + L-Leucine [extracellular] + 2 Sodium [extracellular] + 6.6802 prot_Q9JMA9 [cytoplasm] → Chloride [cytoplasm] + L-Leucine [cytoplasm] + 2 Sodium [cytoplasm]
   Genes: Slc6a14
   MetaNetX MNXR101041

841. Transport of L-Cystine into the cell in exchange for L-Leucine by b0,+AT transporter at the apical surfaces of the membranes of small intestine and renal cells.
   L-Cystine [extracellular] + L-Leucine [cytoplasm] + 0.0821828 prot_F7AUJ6 [cytoplasm] + 2.19826 prot_O55093 [cytoplasm] → L-Cystine [cytoplasm] + L-Leucine [extracellular]
   Genes: Slc7a9 and Slc3a1
   MetaNetX MNXR97016

842. Leucine Transport by B0At3
   Chloride [extracellular] + L-Leucine [extracellular] + Sodium [extracellular] + 0.845506 prot_O88576 [cytoplasm] + 0.306184 prot_Q9ESG4 [cytoplasm] → Chloride [cytoplasm] + L-Leucine [cytoplasm] + Sodium [cytoplasm]
   Genes: Slc6a18 and Cltrn

843. Hydrolysis of Leucylleucine in the small intestine for cellular uptake (reversible), EC 3.4.13
   2 L-Leucine + 0.00933816 prot_Q9CPY7 → Water + Leucylleucine  (cytoplasm)
   Genes: Lap3
   MetaNetX MNXR101050

844. Hydrolysis of Leucylleucine in the small intestine for cellular uptake, EC 3.4.13
   Water + Leucylleucine + 0.00933816 prot_Q9CPY7 → 2 L-Leucine  (cytoplasm)
   Genes: Lap3
   MetaNetX MNXR101050

845. Transport of L-Leucine into the cell and efflux of L-Phenylalanine out of the cell by LAT2 on the basolateral surfaces of kidney and intestine and Amino Acid-Polyamine-Organocation (APC) TCDB:2.A.3.8.1 (reversible)
   L-Leucine [cytoplasm] + L-Phenylalanine [extracellular] + 8.96439 prot_Q9QXW9 [cytoplasm] → L-Leucine [extracellular] + L-Phenylalanine [cytoplasm]
   Genes: Slc7a8
   MetaNetX MNXR101052

846. Transport of L-Leucine into the cell and efflux of L-Phenylalanine out of the cell by LAT2 on the basolateral surfaces of kidney and intestine and Amino Acid-Polyamine-Organocation (APC) TCDB:2.A.3.8.1
   L-Leucine [extracellular] + L-Phenylalanine [cytoplasm] + 8.96439 prot_Q9QXW9 [cytoplasm] → L-Leucine [cytoplasm] + L-Phenylalanine [extracellular]
   Genes: Slc7a8
   MetaNetX MNXR101052

847. L-leucine transport via diffusion (reversible)
   L-Leucine [cytoplasm] + 11.873 prot_Q8BSM7 [cytoplasm] → L-Leucine [extracellular]
   Genes: Slc43a1
   MetaNetX MNXR101057

848. L-leucine transport in via sodium symport
   L-Leucine [extracellular] + Sodium [extracellular] + 14.4308 prot_Q8K2P7 [cytoplasm] → L-Leucine [cytoplasm] + Sodium [cytoplasm]
   Genes: Slc38a1
   Rhea 29263, 29264; MetaNetX MNXR101056

849. L-leucine transport via diffusion (reversible)
   L-Leucine [cytoplasm] + 479.808 prot_Q5ND23 [cytoplasm] → L-Leucine [extracellular]
   Genes: Slc43a2
   MetaNetX MNXR101057

850. L-leucine transport in via sodium symport
   L-Leucine [extracellular] + Sodium [extracellular] + 13.9811 prot_P70423 [cytoplasm] → L-Leucine [cytoplasm] + Sodium [cytoplasm]
   Genes: Slc7a3
   Rhea 29263, 29264; MetaNetX MNXR101056

851. Transport of L-Kynurenine
   L-Kynurenine [extracellular] + L-Leucine [cytoplasm] + 6.41161 prot_Q8BSM7 [cytoplasm] → L-Kynurenine [cytoplasm] + L-Leucine [extracellular]
   Genes: Slc43a1

852. Transport of L-Kynurenine (reversible)
   L-Kynurenine [cytoplasm] + L-Phenylalanine [extracellular] + 8.96439 prot_Q9QXW9 [cytoplasm] → L-Kynurenine [extracellular] + L-Phenylalanine [cytoplasm]
   Genes: Slc7a8

853. Transport of L-Kynurenine
   L-Kynurenine [extracellular] + L-Phenylalanine [cytoplasm] + 8.96439 prot_Q9QXW9 [cytoplasm] → L-Kynurenine [cytoplasm] + L-Phenylalanine [extracellular]
   Genes: Slc7a8

854. Transport of L-Kynurenine (reversible)
   L-Kynurenine [cytoplasm] + L-Leucine [extracellular] + 6.41161 prot_Q8BSM7 [cytoplasm] → L-Kynurenine [extracellular] + L-Leucine [cytoplasm]
   Genes: Slc43a1

855. Transport of L-Kynurenine
   L-Kynurenine [extracellular] + 6.41161 prot_Q8BSM7 [cytoplasm] → L-Kynurenine [cytoplasm]
   Genes: Slc43a1

856. Transport of L-Kynurenine (reversible)
   L-Kynurenine [cytoplasm] + 6.41161 prot_Q8BSM7 [cytoplasm] → L-Kynurenine [extracellular]
   Genes: Slc43a1

857. Transport of L-Kynurenine
   L-Kynurenine [extracellular] + 1018.37 prot_Q5ND23 [cytoplasm] → L-Kynurenine [cytoplasm]
   Genes: Slc43a2

858. Transport of L-Kynurenine (reversible)
   L-Kynurenine [cytoplasm] + 1018.37 prot_Q5ND23 [cytoplasm] → L-Kynurenine [extracellular]
   Genes: Slc43a2

859. Methionine/Leucine exchange (Met in)
   L-Leucine [cytoplasm] + L-Methionine [extracellular] + 0.411662 prot_P10852 [cytoplasm] + 0.334336 prot_Q3UG45 [cytoplasm] → L-Leucine [extracellular] + L-Methionine [cytoplasm]
   Genes: Slc3a2 and Slc7a5
   MetaNetX MNXR101477

860. L-leucine transport in via sodium symport
   L-Leucine [extracellular] + Sodium [extracellular] + 0.954235 prot_P10852 [cytoplasm] → L-Leucine [cytoplasm] + Sodium [cytoplasm]
   Genes: Slc3a2
   Rhea 29263, 29264; MetaNetX MNXR101056

861. Transport of L-Ornithine into the cell in exchange for L-Leucine by b0,+AT transporter at the apical surfaces of the membranes of small intestine and renal cells.
   L-Leucine [cytoplasm] + Ornithine [extracellular] + 0.214418 prot_F7AUJ6 [cytoplasm] + 5.73536 prot_O55093 [cytoplasm] → L-Leucine [extracellular] + Ornithine [cytoplasm]
   Genes: Slc7a9 and Slc3a1
   MetaNetX MNXR102219

862. L-leucine transport in via sodium symport
   L-Leucine [extracellular] + Sodium [extracellular] + 5.89238 prot_E9QJY0 [cytoplasm] → L-Leucine [cytoplasm] + Sodium [cytoplasm]
   Genes: Slc7a2
   Rhea 29263, 29264; MetaNetX MNXR101056

863. Amino Acid-Polyamine-Organocation (APC) TCDB:2.A.3.8.1
   L-Leucine [cytoplasm] + 8.63402 prot_Q3UG45 [cytoplasm] + L-Serine [extracellular] → L-Leucine [extracellular] + L-Serine [cytoplasm]
   Genes: Slc7a5
   MetaNetX MNXR105544

864. L-leucine transport in via sodium symport
   L-Leucine [extracellular] + Sodium [extracellular] + 5.83903 prot_Q3UTL4 [cytoplasm] → L-Leucine [cytoplasm] + Sodium [cytoplasm]
   Genes: Slc7a1
   Rhea 29263, 29264; MetaNetX MNXR101056

865. Amino Acid-Polyamine-Organocation (APC) TCDB:2.A.3.8.1
   L-Leucine [cytoplasm] + 8.63402 prot_Q3UG45 [cytoplasm] + L-Tryptophan [extracellular] → L-Leucine [extracellular] + L-Tryptophan [cytoplasm]
   Genes: Slc7a5
   MetaNetX MNXR105564

866. L-leucine transport in via sodium symport
   L-Leucine [extracellular] + Sodium [extracellular] + 6.6802 prot_Q9JMA9 [cytoplasm] → L-Leucine [cytoplasm] + Sodium [cytoplasm]
   Genes: Slc6a14
   Rhea 29263, 29264; MetaNetX MNXR101056

867. Amino Acid-Polyamine-Organocation (APC) TCDB:2.A.3.8.1
   L-Leucine [cytoplasm] + 8.63402 prot_Q3UG45 [cytoplasm] + L-Tyrosine [extracellular] → L-Leucine [extracellular] + L-Tyrosine [cytoplasm]
   Genes: Slc7a5
   MetaNetX MNXR105574

868. L-leucine transport in via sodium symport
   L-Leucine [extracellular] + Sodium [extracellular] + 0.00339058 prot_Q9CVZ0 [cytoplasm] → L-Leucine [cytoplasm] + Sodium [cytoplasm]
   Genes: Slc38a4
   Rhea 29263, 29264; MetaNetX MNXR101056

869. Amino Acid-Polyamine-Organocation (APC) TCDB:2.A.3.8.1 (reversible)
   L-Leucine [cytoplasm] + L-Proline [extracellular] + 1.22443 prot_Q3UG45 [cytoplasm] → L-Leucine [extracellular] + L-Proline [cytoplasm]
   Genes: Slc7a5
   MetaNetX MNXR105588

870. L-leucine transport in via sodium symport
   L-Leucine [extracellular] + Sodium [extracellular] + 1.67582 prot_Q3TRY2 [cytoplasm] + 0.69249 prot_Q9ESG4 [cytoplasm] → L-Leucine [cytoplasm] + Sodium [cytoplasm]
   Genes: Slc6a19 and Cltrn
   Rhea 29263, 29264; MetaNetX MNXR101056

871. Amino Acid-Polyamine-Organocation (APC) TCDB:2.A.3.8.1 (reversible)
   L-Leucine [cytoplasm] + 8.63402 prot_Q3UG45 [cytoplasm] + L-Threonine [extracellular] → L-Leucine [extracellular] + L-Threonine [cytoplasm]
   Genes: Slc7a5
   MetaNetX MNXR105590

872. L-leucine transport in via sodium symport
   L-Leucine [extracellular] + Sodium [extracellular] + 2.49578 prot_C7ECU2 [cytoplasm] + 1.67582 prot_Q3TRY2 [cytoplasm] → L-Leucine [cytoplasm] + Sodium [cytoplasm]
   Genes: Slc6a19 and Ace2
   Rhea 29263, 29264; MetaNetX MNXR101056

873. Amino Acid-Polyamine-Organocation (APC) TCDB:2.A.3.8.1 (reversible)
   L-Homoserine [extracellular] + L-Leucine [cytoplasm] + 8.63402 prot_Q3UG45 [cytoplasm] → L-Homoserine [cytoplasm] + L-Leucine [extracellular]
   Genes: Slc7a5
   MetaNetX MNXR105591

874. Amino Acid-Polyamine-Organocation (APC) TCDB:2.A.3.8.1
   L-Homoserine [cytoplasm] + 21.7498 prot_Q3UG45 [cytoplasm] + L-Serine [extracellular] → L-Homoserine [extracellular] + L-Serine [cytoplasm]
   Genes: Slc7a5
   MetaNetX MNXR105549

875. L-homoserine via sodium symport
   L-Homoserine [extracellular] + Sodium [extracellular] + 32.4193 prot_Q3UTL4 [cytoplasm] → L-Homoserine [cytoplasm] + Sodium [cytoplasm]
   Genes: Slc7a1
   MetaNetX MNXR100677

876. Amino Acid-Polyamine-Organocation (APC) TCDB:2.A.3.8.1
   L-Homoserine [cytoplasm] + L-Methionine [extracellular] + 9.14773 prot_Q3UG45 [cytoplasm] → L-Homoserine [extracellular] + L-Methionine [cytoplasm]
   Genes: Slc7a5
   MetaNetX MNXR105559

877. L-homoserine via sodium symport
   L-Homoserine [extracellular] + Sodium [extracellular] + 42.6271 prot_P70423 [cytoplasm] → L-Homoserine [cytoplasm] + Sodium [cytoplasm]
   Genes: Slc7a3
   MetaNetX MNXR100677

878. Amino Acid-Polyamine-Organocation (APC) TCDB:2.A.3.8.1
   L-Homoserine [cytoplasm] + 55.5778 prot_Q3UG45 [cytoplasm] + L-Tryptophan [extracellular] → L-Homoserine [extracellular] + L-Tryptophan [cytoplasm]
   Genes: Slc7a5
   MetaNetX MNXR105569

879. L-homoserine via sodium symport
   L-Homoserine [extracellular] + Sodium [extracellular] + 7.4294 prot_E9QJY0 [cytoplasm] → L-Homoserine [cytoplasm] + Sodium [cytoplasm]
   Genes: Slc7a2
   MetaNetX MNXR100677

880. Amino Acid-Polyamine-Organocation (APC) TCDB:2.A.3.8.1
   L-Homoserine [cytoplasm] + L-Phenylalanine [extracellular] + 3.7228 prot_Q3UG45 [cytoplasm] → L-Homoserine [extracellular] + L-Phenylalanine [cytoplasm]
   Genes: Slc7a5
   MetaNetX MNXR105572

881. Amino Acid-Polyamine-Organocation (APC) TCDB:2.A.3.8.1 (reversible)
   L-Homoserine [extracellular] + 21.7498 prot_Q3UG45 [cytoplasm] + L-Serine [cytoplasm] → L-Homoserine [cytoplasm] + L-Serine [extracellular]
   Genes: Slc7a5
   MetaNetX MNXR105549

882. Amino Acid-Polyamine-Organocation (APC) TCDB:2.A.3.8.1
   L-Homoserine [cytoplasm] + 13.2496 prot_Q3UG45 [cytoplasm] + L-Tyrosine [extracellular] → L-Homoserine [extracellular] + L-Tyrosine [cytoplasm]
   Genes: Slc7a5
   MetaNetX MNXR105579

883. Amino Acid-Polyamine-Organocation (APC) TCDB:2.A.3.8.1 (reversible)
   L-Homoserine [extracellular] + L-Methionine [cytoplasm] + 9.14773 prot_Q3UG45 [cytoplasm] → L-Homoserine [cytoplasm] + L-Methionine [extracellular]
   Genes: Slc7a5
   MetaNetX MNXR105559

884. Amino Acid-Polyamine-Organocation (APC) TCDB:2.A.3.8.1
   L-Homoserine [cytoplasm] + L-Leucine [extracellular] + 8.63402 prot_Q3UG45 [cytoplasm] → L-Homoserine [extracellular] + L-Leucine [cytoplasm]
   Genes: Slc7a5
   MetaNetX MNXR105591

885. Amino Acid-Polyamine-Organocation (APC) TCDB:2.A.3.8.1 (reversible)
   L-Homoserine [extracellular] + 55.5778 prot_Q3UG45 [cytoplasm] + L-Tryptophan [cytoplasm] → L-Homoserine [cytoplasm] + L-Tryptophan [extracellular]
   Genes: Slc7a5
   MetaNetX MNXR105569

886. Amino Acid-Polyamine-Organocation (APC) TCDB:2.A.3.8.1
   L-Homoserine [cytoplasm] + L-Proline [extracellular] + 1.22443 prot_Q3UG45 [cytoplasm] → L-Homoserine [extracellular] + L-Proline [cytoplasm]
   Genes: Slc7a5
   MetaNetX MNXR105595

887. Amino Acid-Polyamine-Organocation (APC) TCDB:2.A.3.8.1 (reversible)
   L-Homoserine [extracellular] + L-Phenylalanine [cytoplasm] + 3.7228 prot_Q3UG45 [cytoplasm] → L-Homoserine [cytoplasm] + L-Phenylalanine [extracellular]
   Genes: Slc7a5
   MetaNetX MNXR105572

888. Amino Acid-Polyamine-Organocation (APC) TCDB:2.A.3.8.1
   L-Homoserine [cytoplasm] + 69.7447 prot_Q3UG45 [cytoplasm] + L-Valine [extracellular] → L-Homoserine [extracellular] + L-Valine [cytoplasm]
   Genes: Slc7a5
   MetaNetX MNXR105602

889. Amino Acid-Polyamine-Organocation (APC) TCDB:2.A.3.8.1 (reversible)
   L-Homoserine [extracellular] + 13.2496 prot_Q3UG45 [cytoplasm] + L-Tyrosine [cytoplasm] → L-Homoserine [cytoplasm] + L-Tyrosine [extracellular]
   Genes: Slc7a5
   MetaNetX MNXR105579

890. Amino Acid-Polyamine-Organocation (APC) TCDB:2.A.3.8.1
   L-Homoserine [cytoplasm] + 69.7447 prot_Q3UG45 [cytoplasm] + L-Threonine [extracellular] → L-Homoserine [extracellular] + L-Threonine [cytoplasm]
   Genes: Slc7a5
   MetaNetX MNXR105604

891. Amino Acid-Polyamine-Organocation (APC) TCDB:2.A.3.8.1 (reversible)
   L-Homoserine [extracellular] + L-Proline [cytoplasm] + 1.22443 prot_Q3UG45 [cytoplasm] → L-Homoserine [cytoplasm] + L-Proline [extracellular]
   Genes: Slc7a5
   MetaNetX MNXR105595

892. Amino Acid-Polyamine-Organocation (APC) TCDB:2.A.3.8.1 (reversible)
   L-Homoserine [cytoplasm] + L-Isoleucine [extracellular] + 69.7447 prot_Q3UG45 [cytoplasm] → L-Homoserine [extracellular] + L-Isoleucine [cytoplasm]
   Genes: Slc7a5
   MetaNetX MNXR105606

893. Amino Acid-Polyamine-Organocation (APC) TCDB:2.A.3.8.1 (reversible)
   L-Homoserine [extracellular] + 69.7447 prot_Q3UG45 [cytoplasm] + L-Valine [cytoplasm] → L-Homoserine [cytoplasm] + L-Valine [extracellular]
   Genes: Slc7a5
   MetaNetX MNXR105602

894. Y+LAT2 Utilized transport
   Glycine [extracellular] + L-Homoserine [cytoplasm] + Sodium [extracellular] + 0.669045 prot_A0A1D5RMA4 [cytoplasm] → Glycine [cytoplasm] + L-Homoserine [extracellular] + Sodium [cytoplasm]
   Genes: Slc7a6
   MetaNetX MNXR105627

895. Amino Acid-Polyamine-Organocation (APC) TCDB:2.A.3.8.1 (reversible)
   L-Homoserine [extracellular] + 69.7447 prot_Q3UG45 [cytoplasm] + L-Threonine [cytoplasm] → L-Homoserine [cytoplasm] + L-Threonine [extracellular]
   Genes: Slc7a5
   MetaNetX MNXR105604

896. Y+LAT2 Utilized transport
   L-Alanine [extracellular] + L-Homoserine [cytoplasm] + Sodium [extracellular] + 0.567977 prot_A0A1D5RMA4 [cytoplasm] → L-Alanine [cytoplasm] + L-Homoserine [extracellular] + Sodium [cytoplasm]
   Genes: Slc7a6
   MetaNetX MNXR105637

897. Amino Acid-Polyamine-Organocation (APC) TCDB:2.A.3.8.1
   L-Homoserine [extracellular] + L-Isoleucine [cytoplasm] + 69.7447 prot_Q3UG45 [cytoplasm] → L-Homoserine [cytoplasm] + L-Isoleucine [extracellular]
   Genes: Slc7a5
   MetaNetX MNXR105606

898. Y+LAT2 Utilized transport
   L-Glutamine [extracellular] + L-Homoserine [cytoplasm] + Sodium [extracellular] + 0.274191 prot_A0A1D5RMA4 [cytoplasm] → L-Glutamine [cytoplasm] + L-Homoserine [extracellular] + Sodium [cytoplasm]
   Genes: Slc7a6
   MetaNetX MNXR105647

899. Y+LAT2 Utilized transport
   L-Homoserine [extracellular] + Sodium [extracellular] + 0.645374 prot_A0A1D5RMA4 [cytoplasm] + L-Serine [cytoplasm] → L-Homoserine [cytoplasm] + Sodium [cytoplasm] + L-Serine [extracellular]
   Genes: Slc7a6
   MetaNetX MNXR105797

900. Y+LAT2 Utilized transport
   L-Homoserine [cytoplasm] + Sodium [extracellular] + 0.645374 prot_A0A1D5RMA4 [cytoplasm] + L-Serine [extracellular] → L-Homoserine [extracellular] + Sodium [cytoplasm] + L-Serine [cytoplasm]
   Genes: Slc7a6
   MetaNetX MNXR105657

901. Y+LAT2 Utilized transport
   L-Homoserine [extracellular] + L-Methionine [cytoplasm] + Sodium [extracellular] + 0.390777 prot_A0A1D5RMA4 [cytoplasm] → L-Homoserine [cytoplasm] + L-Methionine [extracellular] + Sodium [cytoplasm]
   Genes: Slc7a6
   MetaNetX MNXR105798

902. Y+LAT2 Utilized transport
   L-Homoserine [cytoplasm] + L-Methionine [extracellular] + Sodium [extracellular] + 0.390777 prot_A0A1D5RMA4 [cytoplasm] → L-Homoserine [extracellular] + L-Methionine [cytoplasm] + Sodium [cytoplasm]
   Genes: Slc7a6
   MetaNetX MNXR105672

903. Y+LAT2 Utilized transport
   L-Homoserine [extracellular] + Sodium [extracellular] + 0.555858 prot_A0A1D5RMA4 [cytoplasm] + L-Tryptophan [cytoplasm] → L-Homoserine [cytoplasm] + Sodium [cytoplasm] + L-Tryptophan [extracellular]
   Genes: Slc7a6
   MetaNetX MNXR105799

904. Y+LAT2 Utilized transport
   L-Homoserine [cytoplasm] + Sodium [extracellular] + 0.555858 prot_A0A1D5RMA4 [cytoplasm] + L-Tryptophan [extracellular] → L-Homoserine [extracellular] + Sodium [cytoplasm] + L-Tryptophan [cytoplasm]
   Genes: Slc7a6
   MetaNetX MNXR105687

905. Y+LAT2 Utilized transport
   L-Homoserine [extracellular] + Sodium [extracellular] + L-Phenylalanine [cytoplasm] + 0.205266 prot_A0A1D5RMA4 [cytoplasm] → L-Homoserine [cytoplasm] + Sodium [cytoplasm] + L-Phenylalanine [extracellular]
   Genes: Slc7a6
   MetaNetX MNXR105800

906. Y+LAT2 Utilized transport
   L-Homoserine [cytoplasm] + Sodium [extracellular] + L-Phenylalanine [extracellular] + 0.205266 prot_A0A1D5RMA4 [cytoplasm] → L-Homoserine [extracellular] + Sodium [cytoplasm] + L-Phenylalanine [cytoplasm]
   Genes: Slc7a6
   MetaNetX MNXR105702

907. Y+LAT2 Utilized transport
   L-Homoserine [extracellular] + Sodium [extracellular] + 0.249061 prot_A0A1D5RMA4 [cytoplasm] + L-Tyrosine [cytoplasm] → L-Homoserine [cytoplasm] + Sodium [cytoplasm] + L-Tyrosine [extracellular]
   Genes: Slc7a6
   MetaNetX MNXR105801

908. Y+LAT2 Utilized transport
   L-Homoserine [cytoplasm] + Sodium [extracellular] + 0.249061 prot_A0A1D5RMA4 [cytoplasm] + L-Tyrosine [extracellular] → L-Homoserine [extracellular] + Sodium [cytoplasm] + L-Tyrosine [cytoplasm]
   Genes: Slc7a6
   MetaNetX MNXR105717

909. Y+LAT2 Utilized transport
   L-Homoserine [extracellular] + L-Leucine [cytoplasm] + Sodium [extracellular] + 0.477838 prot_A0A1D5RMA4 [cytoplasm] → L-Homoserine [cytoplasm] + L-Leucine [extracellular] + Sodium [cytoplasm]
   Genes: Slc7a6
   MetaNetX MNXR105803

910. Y+LAT2 Utilized transport
   L-Homoserine [cytoplasm] + L-Leucine [extracellular] + Sodium [extracellular] + 0.477838 prot_A0A1D5RMA4 [cytoplasm] → L-Homoserine [extracellular] + L-Leucine [cytoplasm] + Sodium [cytoplasm]
   Genes: Slc7a6
   MetaNetX MNXR105742

911. Y+LAT2 Utilized transport
   L-Homoserine [extracellular] + Sodium [extracellular] + L-Proline [cytoplasm] + 0.286707 prot_A0A1D5RMA4 [cytoplasm] → L-Homoserine [cytoplasm] + Sodium [cytoplasm] + L-Proline [extracellular]
   Genes: Slc7a6
   MetaNetX MNXR105804

912. Y+LAT2 Utilized transport
   L-Homoserine [cytoplasm] + Sodium [extracellular] + L-Proline [extracellular] + 0.286707 prot_A0A1D5RMA4 [cytoplasm] → L-Homoserine [extracellular] + Sodium [cytoplasm] + L-Proline [cytoplasm]
   Genes: Slc7a6
   MetaNetX MNXR105757

913. Y+LAT2 Utilized transport
   L-Homoserine [extracellular] + Sodium [extracellular] + 0.669045 prot_A0A1D5RMA4 [cytoplasm] + L-Valine [cytoplasm] → L-Homoserine [cytoplasm] + Sodium [cytoplasm] + L-Valine [extracellular]
   Genes: Slc7a6
   MetaNetX MNXR105806

914. Y+LAT2 Utilized transport
   L-Asparagine [extracellular] + L-Homoserine [cytoplasm] + Sodium [extracellular] + 0.593327 prot_A0A1D5RMA4 [cytoplasm] → L-Asparagine [cytoplasm] + L-Homoserine [extracellular] + Sodium [cytoplasm]
   Genes: Slc7a6
   MetaNetX MNXR105767

915. Y+LAT2 Utilized transport
   L-Homoserine [extracellular] + Sodium [extracellular] + 0.669045 prot_A0A1D5RMA4 [cytoplasm] + L-Threonine [cytoplasm] → L-Homoserine [cytoplasm] + Sodium [cytoplasm] + L-Threonine [extracellular]
   Genes: Slc7a6
   MetaNetX MNXR105807

916. Y+LAT2 Utilized transport
   L-Homoserine [cytoplasm] + Sodium [extracellular] + 0.669045 prot_A0A1D5RMA4 [cytoplasm] + L-Valine [extracellular] → L-Homoserine [extracellular] + Sodium [cytoplasm] + L-Valine [cytoplasm]
   Genes: Slc7a6
   MetaNetX MNXR105782

917. Y+LAT2 Utilized transport
   L-Homoserine [extracellular] + L-Isoleucine [cytoplasm] + Sodium [extracellular] + 0.669045 prot_A0A1D5RMA4 [cytoplasm] → L-Homoserine [cytoplasm] + L-Isoleucine [extracellular] + Sodium [cytoplasm]
   Genes: Slc7a6
   MetaNetX MNXR105808

918. Y+LAT2 Utilized transport
   L-Homoserine [cytoplasm] + Sodium [extracellular] + 0.669045 prot_A0A1D5RMA4 [cytoplasm] + L-Threonine [extracellular] → L-Homoserine [extracellular] + Sodium [cytoplasm] + L-Threonine [cytoplasm]
   Genes: Slc7a6
   MetaNetX MNXR105792

919. Y+LAT2 Utilized transport
   L-Homoserine [extracellular] + L-Lysine [cytoplasm] + Sodium [extracellular] + 0.533284 prot_A0A1D5RMA4 [cytoplasm] → L-Homoserine [cytoplasm] + L-Lysine [extracellular] + Sodium [cytoplasm]
   Genes: Slc7a6
   MetaNetX MNXR105893

920. Y+LAT2 Utilized transport
   L-Homoserine [cytoplasm] + L-Isoleucine [extracellular] + Sodium [extracellular] + 0.669045 prot_A0A1D5RMA4 [cytoplasm] → L-Homoserine [extracellular] + L-Isoleucine [cytoplasm] + Sodium [cytoplasm]
   Genes: Slc7a6
   MetaNetX MNXR105823

921. Y+LAT2 Utilized transport
   L-Arginine [cytoplasm] + L-Homoserine [extracellular] + Sodium [extracellular] + 0.24205 prot_A0A1D5RMA4 [cytoplasm] → L-Arginine [extracellular] + L-Homoserine [cytoplasm] + Sodium [cytoplasm]
   Genes: Slc7a6
   MetaNetX MNXR105894

922. Amino Acid-Polyamine-Organocation (APC) TCDB:2.A.3.8.15
   L-Homoserine [cytoplasm] + L-Lysine [extracellular] + 1.05769 prot_F7AUJ6 [cytoplasm] → L-Homoserine [extracellular] + L-Lysine [cytoplasm]
   Genes: Slc7a9
   MetaNetX MNXR105917

923. Y+LAT2 Utilized transport
   L-Homoserine [extracellular] + Sodium [extracellular] + Ornithine [cytoplasm] + 0.478438 prot_A0A1D5RMA4 [cytoplasm] → L-Homoserine [cytoplasm] + Sodium [cytoplasm] + Ornithine [extracellular]
   Genes: Slc7a6
   MetaNetX MNXR105895

924. Amino Acid-Polyamine-Organocation (APC) TCDB:2.A.3.8.15
   L-Homoserine [cytoplasm] + Ornithine [extracellular] + 0.635156 prot_F7AUJ6 [cytoplasm] → L-Homoserine [extracellular] + Ornithine [cytoplasm]
   Genes: Slc7a9
   MetaNetX MNXR105947

925. Y+LAT2 Utilized transport
   L-Histidine [cytoplasm] + L-Homoserine [extracellular] + Sodium [extracellular] + 0.651527 prot_A0A1D5RMA4 [cytoplasm] → L-Histidine [extracellular] + L-Homoserine [cytoplasm] + Sodium [cytoplasm]
   Genes: Slc7a6
   MetaNetX MNXR105896

926. Transport of L-Histidine with Symport of Sodium And Antiport of Proton by Snat5 Transporter
   Proton [cytoplasm] + L-Histidine [extracellular] + Sodium [extracellular] + 108.507 prot_Q3U1J0 [cytoplasm] → Proton [extracellular] + L-Histidine [cytoplasm] + Sodium [cytoplasm]
   Genes: Slc38a5

927. Transport of L-Histidine with Symport of Sodium And Antiport of Proton by Snat5 Transporter (reversible)
   Proton [extracellular] + L-Histidine [cytoplasm] + Sodium [cytoplasm] + 108.507 prot_Q3U1J0 [cytoplasm] → Proton [cytoplasm] + L-Histidine [extracellular] + Sodium [extracellular]
   Genes: Slc38a5

928. L-histidine transport in via sodium symport
   L-Histidine [extracellular] + Sodium [extracellular] + 8.08575 prot_Q9JMA9 [cytoplasm] → L-Histidine [cytoplasm] + Sodium [cytoplasm]
   Genes: Slc6a14
   MetaNetX MNXR100646

929. Histidine transport (Na, H coupled) (reversible)
   Proton [extracellular] + L-Histidine [cytoplasm] + 2 Sodium [cytoplasm] + 64.2355 prot_Q9DCP2 [cytoplasm] → Proton [cytoplasm] + L-Histidine [extracellular] + 2 Sodium [extracellular]
   Genes: Slc38a3
   MetaNetX MNXR100648

930. L-histidine transport in via sodium symport
   L-Histidine [extracellular] + Sodium [extracellular] + 10.4384 prot_Q8CFE6 [cytoplasm] → L-Histidine [cytoplasm] + Sodium [cytoplasm]
   Genes: Slc38a2
   MetaNetX MNXR100646

931. Y+LAT2 Utilized transport
   L-Histidine [cytoplasm] + L-Lysine [extracellular] + 0.533284 prot_A0A1D5RMA4 [cytoplasm] → L-Histidine [extracellular] + L-Lysine [cytoplasm]
   Genes: Slc7a6
   MetaNetX MNXR105608

932. Histidine transport (Na, H coupled)
   Proton [cytoplasm] + L-Histidine [extracellular] + 2 Sodium [extracellular] + 64.2355 prot_Q9DCP2 [cytoplasm] → Proton [extracellular] + L-Histidine [cytoplasm] + 2 Sodium [cytoplasm]
   Genes: Slc38a3
   MetaNetX MNXR100648

933. Y+LAT2 Utilized transport
   L-Histidine [cytoplasm] + Ornithine [extracellular] + 0.478438 prot_A0A1D5RMA4 [cytoplasm] → L-Histidine [extracellular] + Ornithine [cytoplasm]
   Genes: Slc7a6
   MetaNetX MNXR105612

934. L-histidine transport via diffusion (extracellular to cytosol)
   L-Histidine [extracellular] + 0.00385777 prot_Q9CVZ0 [cytoplasm] → L-Histidine [cytoplasm]
   Genes: Slc38a4
   MetaNetX MNXR100649

935. Y+LAT2 Utilized transport
   Glycine [extracellular] + L-Histidine [cytoplasm] + Sodium [extracellular] + 0.651527 prot_A0A1D5RMA4 [cytoplasm] → Glycine [cytoplasm] + L-Histidine [extracellular] + Sodium [cytoplasm]
   Genes: Slc7a6
   MetaNetX MNXR105827

936. HMR 9593
   Chloride [extracellular] + L-Histidine [extracellular] + 2 Sodium [extracellular] + 8.08575 prot_Q9JMA9 [cytoplasm] → Chloride [cytoplasm] + L-Histidine [cytoplasm] + 2 Sodium [cytoplasm]
   Genes: Slc6a14

937. Y+LAT2 Utilized transport
   L-Alanine [extracellular] + L-Histidine [cytoplasm] + Sodium [extracellular] + 0.567977 prot_A0A1D5RMA4 [cytoplasm] → L-Alanine [cytoplasm] + L-Histidine [extracellular] + Sodium [cytoplasm]
   Genes: Slc7a6
   MetaNetX MNXR105832

938. HMR 9593
   Chloride [extracellular] + L-Histidine [extracellular] + 2 Sodium [extracellular] + 0.0367362 prot_E9Q036 [cytoplasm] → Chloride [cytoplasm] + L-Histidine [cytoplasm] + 2 Sodium [cytoplasm]
   Genes: Slc6a9

939. Y+LAT2 Utilized transport
   L-Glutamine [extracellular] + L-Histidine [cytoplasm] + Sodium [extracellular] + 0.274191 prot_A0A1D5RMA4 [cytoplasm] → L-Glutamine [cytoplasm] + L-Histidine [extracellular] + Sodium [cytoplasm]
   Genes: Slc7a6
   MetaNetX MNXR105837

940. Y+LAT2 Utilized transport (reversible)
   L-Histidine [extracellular] + L-Lysine [cytoplasm] + 0.533284 prot_A0A1D5RMA4 [cytoplasm] → L-Histidine [cytoplasm] + L-Lysine [extracellular]
   Genes: Slc7a6
   MetaNetX MNXR105608

941. Y+LAT2 Utilized transport
   L-Histidine [cytoplasm] + Sodium [extracellular] + 0.645374 prot_A0A1D5RMA4 [cytoplasm] + L-Serine [extracellular] → L-Histidine [extracellular] + Sodium [cytoplasm] + L-Serine [cytoplasm]
   Genes: Slc7a6
   MetaNetX MNXR105841

942. Y+LAT2 Utilized transport (reversible)
   L-Histidine [extracellular] + Ornithine [cytoplasm] + 0.478438 prot_A0A1D5RMA4 [cytoplasm] → L-Histidine [cytoplasm] + Ornithine [extracellular]
   Genes: Slc7a6
   MetaNetX MNXR105612

943. Y+LAT2 Utilized transport
   L-Histidine [cytoplasm] + L-Methionine [extracellular] + Sodium [extracellular] + 0.390777 prot_A0A1D5RMA4 [cytoplasm] → L-Histidine [extracellular] + L-Methionine [cytoplasm] + Sodium [cytoplasm]
   Genes: Slc7a6
   MetaNetX MNXR105846

944. Amino Acid-Polyamine-Organocation (APC) TCDB:2.A.3.8.15
   L-Histidine [extracellular] + 2.90571 prot_F7AUJ6 [cytoplasm] + L-Serine [cytoplasm] → L-Histidine [cytoplasm] + L-Serine [extracellular]
   Genes: Slc7a9
   MetaNetX MNXR105952

945. Y+LAT2 Utilized transport
   L-Histidine [cytoplasm] + Sodium [extracellular] + 0.555858 prot_A0A1D5RMA4 [cytoplasm] + L-Tryptophan [extracellular] → L-Histidine [extracellular] + Sodium [cytoplasm] + L-Tryptophan [cytoplasm]
   Genes: Slc7a6
   MetaNetX MNXR105851

946. Amino Acid-Polyamine-Organocation (APC) TCDB:2.A.3.8.15
   L-Histidine [extracellular] + L-Methionine [cytoplasm] + 0.561071 prot_F7AUJ6 [cytoplasm] → L-Histidine [cytoplasm] + L-Methionine [extracellular]
   Genes: Slc7a9
   MetaNetX MNXR105953

947. Y+LAT2 Utilized transport
   L-Histidine [cytoplasm] + Sodium [extracellular] + L-Phenylalanine [extracellular] + 0.205266 prot_A0A1D5RMA4 [cytoplasm] → L-Histidine [extracellular] + Sodium [cytoplasm] + L-Phenylalanine [cytoplasm]
   Genes: Slc7a6
   MetaNetX MNXR105856

948. Amino Acid-Polyamine-Organocation (APC) TCDB:2.A.3.8.15
   L-Histidine [extracellular] + 4.09401 prot_F7AUJ6 [cytoplasm] + L-Tryptophan [cytoplasm] → L-Histidine [cytoplasm] + L-Tryptophan [extracellular]
   Genes: Slc7a9
   MetaNetX MNXR105954

949. Y+LAT2 Utilized transport
   L-Histidine [cytoplasm] + Sodium [extracellular] + 0.249061 prot_A0A1D5RMA4 [cytoplasm] + L-Tyrosine [extracellular] → L-Histidine [extracellular] + Sodium [cytoplasm] + L-Tyrosine [cytoplasm]
   Genes: Slc7a6
   MetaNetX MNXR105861

950. Amino Acid-Polyamine-Organocation (APC) TCDB:2.A.3.8.15
   L-Histidine [extracellular] + L-Phenylalanine [cytoplasm] + 0.142818 prot_F7AUJ6 [cytoplasm] → L-Histidine [cytoplasm] + L-Phenylalanine [extracellular]
   Genes: Slc7a9
   MetaNetX MNXR105955

951. Y+LAT2 Utilized transport
   L-Cysteine [extracellular] + L-Histidine [cytoplasm] + Sodium [extracellular] + 0.651527 prot_A0A1D5RMA4 [cytoplasm] → L-Cysteine [cytoplasm] + L-Histidine [extracellular] + Sodium [cytoplasm]
   Genes: Slc7a6
   MetaNetX MNXR105866

952. Amino Acid-Polyamine-Organocation (APC) TCDB:2.A.3.8.15
   L-Histidine [extracellular] + 0.808312 prot_F7AUJ6 [cytoplasm] + L-Tyrosine [cytoplasm] → L-Histidine [cytoplasm] + L-Tyrosine [extracellular]
   Genes: Slc7a9
   MetaNetX MNXR105956

953. Y+LAT2 Utilized transport
   L-Histidine [cytoplasm] + L-Leucine [extracellular] + Sodium [extracellular] + 0.477838 prot_A0A1D5RMA4 [cytoplasm] → L-Histidine [extracellular] + L-Leucine [cytoplasm] + Sodium [cytoplasm]
   Genes: Slc7a6
   MetaNetX MNXR105871

954. Amino Acid-Polyamine-Organocation (APC) TCDB:2.A.3.8.15
   L-Histidine [extracellular] + L-Leucine [cytoplasm] + 0.702901 prot_F7AUJ6 [cytoplasm] → L-Histidine [cytoplasm] + L-Leucine [extracellular]
   Genes: Slc7a9
   MetaNetX MNXR105958

955. Y+LAT2 Utilized transport
   L-Histidine [cytoplasm] + Sodium [extracellular] + L-Proline [extracellular] + 0.286707 prot_A0A1D5RMA4 [cytoplasm] → L-Histidine [extracellular] + Sodium [cytoplasm] + L-Proline [cytoplasm]
   Genes: Slc7a6
   MetaNetX MNXR105876

956. Amino Acid-Polyamine-Organocation (APC) TCDB:2.A.3.8.15
   L-Histidine [extracellular] + L-Proline [cytoplasm] + 0.0457531 prot_F7AUJ6 [cytoplasm] → L-Histidine [cytoplasm] + L-Proline [extracellular]
   Genes: Slc7a9
   MetaNetX MNXR105959

957. Y+LAT2 Utilized transport
   L-Asparagine [extracellular] + L-Histidine [cytoplasm] + Sodium [extracellular] + 0.593327 prot_A0A1D5RMA4 [cytoplasm] → L-Asparagine [cytoplasm] + L-Histidine [extracellular] + Sodium [cytoplasm]
   Genes: Slc7a6
   MetaNetX MNXR105881

958. Amino Acid-Polyamine-Organocation (APC) TCDB:2.A.3.8.15
   L-Histidine [extracellular] + 10.3285 prot_F7AUJ6 [cytoplasm] + L-Valine [cytoplasm] → L-Histidine [cytoplasm] + L-Valine [extracellular]
   Genes: Slc7a9
   MetaNetX MNXR105961

959. Y+LAT2 Utilized transport
   L-Histidine [cytoplasm] + Sodium [extracellular] + 0.651527 prot_A0A1D5RMA4 [cytoplasm] + L-Valine [extracellular] → L-Histidine [extracellular] + Sodium [cytoplasm] + L-Valine [cytoplasm]
   Genes: Slc7a6
   MetaNetX MNXR105886

960. Amino Acid-Polyamine-Organocation (APC) TCDB:2.A.3.8.15
   L-Histidine [extracellular] + 12.2389 prot_F7AUJ6 [cytoplasm] + L-Threonine [cytoplasm] → L-Histidine [cytoplasm] + L-Threonine [extracellular]
   Genes: Slc7a9
   MetaNetX MNXR105962

961. Y+LAT2 Utilized transport
   L-Histidine [cytoplasm] + Sodium [extracellular] + 0.651527 prot_A0A1D5RMA4 [cytoplasm] + L-Threonine [extracellular] → L-Histidine [extracellular] + Sodium [cytoplasm] + L-Threonine [cytoplasm]
   Genes: Slc7a6
   MetaNetX MNXR105891

962. Amino Acid-Polyamine-Organocation (APC) TCDB:2.A.3.8.15
   L-Histidine [extracellular] + L-Homoserine [cytoplasm] + 17.8484 prot_F7AUJ6 [cytoplasm] → L-Histidine [cytoplasm] + L-Homoserine [extracellular]
   Genes: Slc7a9
   MetaNetX MNXR105963

963. Y+LAT2 Utilized transport
   L-Histidine [cytoplasm] + L-Isoleucine [extracellular] + Sodium [extracellular] + 0.651527 prot_A0A1D5RMA4 [cytoplasm] → L-Histidine [extracellular] + L-Isoleucine [cytoplasm] + Sodium [cytoplasm]
   Genes: Slc7a6
   MetaNetX MNXR105901

964. Amino Acid-Polyamine-Organocation (APC) TCDB:2.A.3.8.15
   L-Histidine [extracellular] + L-Isoleucine [cytoplasm] + 17.8484 prot_F7AUJ6 [cytoplasm] → L-Histidine [cytoplasm] + L-Isoleucine [extracellular]
   Genes: Slc7a9
   MetaNetX MNXR105964

965. L-isoleucine transport in via sodium symport
   L-Isoleucine [extracellular] + Sodium [extracellular] + 7.44547 prot_Q9JMA9 [cytoplasm] → L-Isoleucine [cytoplasm] + Sodium [cytoplasm]
   Genes: Slc6a14
   Rhea 29275, 29276; MetaNetX MNXR100823

966. Amino Acid-Polyamine-Organocation (APC) TCDB:2.A.3.8.1
   L-Isoleucine [cytoplasm] + 21.7498 prot_Q3UG45 [cytoplasm] + L-Serine [extracellular] → L-Isoleucine [extracellular] + L-Serine [cytoplasm]
   Genes: Slc7a5
   MetaNetX MNXR105550

967. L-isoleucine transport in via sodium symport
   L-Isoleucine [extracellular] + Sodium [extracellular] + 3.00219 prot_Q3TRY2 [cytoplasm] + 1.24058 prot_Q9ESG4 [cytoplasm] → L-Isoleucine [cytoplasm] + Sodium [cytoplasm]
   Genes: Slc6a19 and Cltrn
   Rhea 29275, 29276; MetaNetX MNXR100823

968. Amino Acid-Polyamine-Organocation (APC) TCDB:2.A.3.8.1
   L-Isoleucine [cytoplasm] + L-Methionine [extracellular] + 9.14773 prot_Q3UG45 [cytoplasm] → L-Isoleucine [extracellular] + L-Methionine [cytoplasm]
   Genes: Slc7a5
   MetaNetX MNXR105560

969. L-isoleucine transport in via sodium symport
   L-Isoleucine [extracellular] + Sodium [extracellular] + 4.47115 prot_C7ECU2 [cytoplasm] + 3.00219 prot_Q3TRY2 [cytoplasm] → L-Isoleucine [cytoplasm] + Sodium [cytoplasm]
   Genes: Slc6a19 and Ace2
   Rhea 29275, 29276; MetaNetX MNXR100823

970. Amino Acid-Polyamine-Organocation (APC) TCDB:2.A.3.8.1
   L-Isoleucine [cytoplasm] + 55.5778 prot_Q3UG45 [cytoplasm] + L-Tryptophan [extracellular] → L-Isoleucine [extracellular] + L-Tryptophan [cytoplasm]
   Genes: Slc7a5
   MetaNetX MNXR105570

971. L-isoleucine transport via diffusion (extracellular to cytosol)
   L-Isoleucine [extracellular] + 11.5239 prot_Q8BSM7 [cytoplasm] → L-Isoleucine [cytoplasm]
   Genes: Slc43a1
   MetaNetX MNXR100824

972. Amino Acid-Polyamine-Organocation (APC) TCDB:2.A.3.8.1
   L-Isoleucine [cytoplasm] + 13.2496 prot_Q3UG45 [cytoplasm] + L-Tyrosine [extracellular] → L-Isoleucine [extracellular] + L-Tyrosine [cytoplasm]
   Genes: Slc7a5
   MetaNetX MNXR105580

973. L-isoleucine transport via diffusion (extracellular to cytosol)
   L-Isoleucine [extracellular] + 744.776 prot_Q5ND23 [cytoplasm] → L-Isoleucine [cytoplasm]
   Genes: Slc43a2
   MetaNetX MNXR100824

974. Amino Acid-Polyamine-Organocation (APC) TCDB:2.A.3.8.1
   L-Isoleucine [cytoplasm] + L-Proline [extracellular] + 1.22443 prot_Q3UG45 [cytoplasm] → L-Isoleucine [extracellular] + L-Proline [cytoplasm]
   Genes: Slc7a5
   MetaNetX MNXR105596

975. Amino Acid-Polyamine-Organocation (APC) TCDB:2.A.3.8.1 (reversible)
   L-Isoleucine [extracellular] + 21.7498 prot_Q3UG45 [cytoplasm] + L-Serine [cytoplasm] → L-Isoleucine [cytoplasm] + L-Serine [extracellular]
   Genes: Slc7a5
   MetaNetX MNXR105550

976. Amino Acid-Polyamine-Organocation (APC) TCDB:2.A.3.8.1
   L-Isoleucine [cytoplasm] + 79.044 prot_Q3UG45 [cytoplasm] + L-Valine [extracellular] → L-Isoleucine [extracellular] + L-Valine [cytoplasm]
   Genes: Slc7a5
   MetaNetX MNXR105603

977. Amino Acid-Polyamine-Organocation (APC) TCDB:2.A.3.8.1 (reversible)
   L-Isoleucine [extracellular] + L-Methionine [cytoplasm] + 9.14773 prot_Q3UG45 [cytoplasm] → L-Isoleucine [cytoplasm] + L-Methionine [extracellular]
   Genes: Slc7a5
   MetaNetX MNXR105560

978. Amino Acid-Polyamine-Organocation (APC) TCDB:2.A.3.8.1
   L-Isoleucine [cytoplasm] + 79.044 prot_Q3UG45 [cytoplasm] + L-Threonine [extracellular] → L-Isoleucine [extracellular] + L-Threonine [cytoplasm]
   Genes: Slc7a5
   MetaNetX MNXR105605

979. Amino Acid-Polyamine-Organocation (APC) TCDB:2.A.3.8.1 (reversible)
   L-Isoleucine [extracellular] + 55.5778 prot_Q3UG45 [cytoplasm] + L-Tryptophan [cytoplasm] → L-Isoleucine [cytoplasm] + L-Tryptophan [extracellular]
   Genes: Slc7a5
   MetaNetX MNXR105570

980. Y+LAT2 Utilized transport
   Glycine [extracellular] + L-Isoleucine [cytoplasm] + Sodium [extracellular] + 0.723732 prot_A0A1D5RMA4 [cytoplasm] → Glycine [cytoplasm] + L-Isoleucine [extracellular] + Sodium [cytoplasm]
   Genes: Slc7a6
   MetaNetX MNXR105628

981. Amino Acid-Polyamine-Organocation (APC) TCDB:2.A.3.8.1 (reversible)
   L-Isoleucine [extracellular] + 13.2496 prot_Q3UG45 [cytoplasm] + L-Tyrosine [cytoplasm] → L-Isoleucine [cytoplasm] + L-Tyrosine [extracellular]
   Genes: Slc7a5
   MetaNetX MNXR105580

982. Y+LAT2 Utilized transport
   L-Alanine [extracellular] + L-Isoleucine [cytoplasm] + Sodium [extracellular] + 0.567977 prot_A0A1D5RMA4 [cytoplasm] → L-Alanine [cytoplasm] + L-Isoleucine [extracellular] + Sodium [cytoplasm]
   Genes: Slc7a6
   MetaNetX MNXR105638

983. Amino Acid-Polyamine-Organocation (APC) TCDB:2.A.3.8.1 (reversible)
   L-Isoleucine [extracellular] + L-Proline [cytoplasm] + 1.22443 prot_Q3UG45 [cytoplasm] → L-Isoleucine [cytoplasm] + L-Proline [extracellular]
   Genes: Slc7a5
   MetaNetX MNXR105596

Subsystem: Transport, extracellular